AGORA2 Streptococcus dysgalactiae subsp equisimilis ATCC 12394, a genome-scale metabolic model of Streptococcus dysgalactiae subsp equisimilis ATCC 12394: subsystems with one or two reactions

Benzoate degradation
1. 4-oxalocrotonate tautomerase (2HMCOXT), EC 5.3.2.6
   2-Hydroxymuconate ⇌ 4-Oxalocrotonate  (cytosol)
   Genes: WP_003053309.1 or SDE12394_RS04885

Carbon fixation pathways in prokaryotes
1. 3-Hydroxypropionyl-CoA hydro-lyase (3HPCOAHL)
   3-hydroxypropanoyl-CoA(4-) ⇌ Water + acryloyl-CoA(4-)  (cytosol)
   Genes: I6H74_RS03580

Steroid metabolism
1. Acetyl-CoA:cortisol O-acetyltransferase (ACCOACORAT)
   Acetyl-CoA + cortisol ⇌ Coenzyme A + Hydrocortisone acetate  (cytosol)
   Genes: cysE

Lysine metabolism
1. Lysine biosynthesis AAA pathway 2/AcetylCoA to Lysine (ACCOALYS2)
   N2-Acetyl-L-aminoadipyl-delta-phosphate + Nicotinamide adenine dinucleotide phosphate - reduced → N2-Acetyl-L-aminoadipate semialdehyde + Nicotinamide adenine dinucleotide phosphate + hydrogenphosphate  (cytosol)
   Genes: SDE12394_RS05505 or WP_014612290.1
2. N2-(D-1-carboxylethyl)-L-lysine:NADP+ oxidoreductase (L-lysine-forming) (CELYSOR)
   Water + Lysopine + Nicotinamide adenine dinucleotide phosphate ⇌ proton + L-lysine + Nicotinamide adenine dinucleotide phosphate - reduced + Pyruvate  (cytosol)
   Genes: WP_014611934.1 or SDE12394_RS00725

Biotin metabolism
1. biotin-carboxyl-carrier-protein:carbon-dioxide ligase (ADP-forming) (BTNCLi)
   Holocarboxylase (biotin covalent bound to Lys residue of apoC) + ATP + Bicarbonate → ADP + Carboxybiotin-carboxyl-carrier protein + proton + hydrogenphosphate  (cytosol)
   Genes: (SDE12394_RS07015 and SDE12394_RS08585 and SDE12394_RS08595 and unknown gene) or WP_003055561.1
2. Biotin synthase (BTS4), EC 2.8.1.6
   S-Adenosyl-L-methionine + Dethiobiotin + Sulfur → Biotin + 5-Deoxyadenosine + proton + L-methionine  (cytosol)
   Genes: 663954.3.355.peg

Atrazine degradation
1. biuret amidohydrolase (BUAMDH)
   Biuret + Water ⇌ Allophanate + Ammonium  (cytosol)
   Genes: def or SDE12394_RS04305 or SDE12394_RS01230 or WP_012766836.1
2. Biuret amidohydrolase (BURTADH)
   Biuret + Water + proton ⇌ Carbon dioxide + Ammonium + Urea  (cytosol)
   Genes: SDE12394_RS01230 or WP_012766836.1 or def or SDE12394_RS04305

C5-branched dibasic acid metabolism
1. (3S)-citryl-CoA oxaloacetate-lyase (acetyl-CoA-forming) (CCOAOAAL)
   (3S)-Citryl-CoA ⇌ Acetyl-CoA + proton + Oxaloacetate  (cytosol)
   Genes: WP_003058996.1 or SDE12394_RS01065
2. methyloxaloacetate carboxy-lyase (2-oxobutanoate-forming) (MOACL)
   2-Oxobutanoate + Carbon dioxide ⇌ proton + Methyloxaloacetate  (cytosol)
   Genes: WP_014612210.1 or SDE12394_RS04335

Toluene degradation
1. 4-Carboxymethyl-4-methylbut-2-en-1,4-olide methylmutase (CMMBMM)
   4-Methylmuconolactone ⇌ 3-Methylmuconolactone  (cytosol)
   Genes: WP_003055559.1

Heme synthesis
1. Coproporphyrinogen Oxidase (O2 Required) (CPPPGO), EC 1.3.3.3
   Coproporphyrinogen III + 2 proton + O2 → 2 Carbon dioxide + 2 Water + Protoporphyrinogen IX  (cytosol)
   Genes: SDE12394_RS06210

tRNA Charging
1. Glutamyl-tRNA synthetase (GLUTRS), EC 6.1.1.17
   ATP + L-glutamate + tRNA (Glu) → AMP + L-Glutamyl-tRNA(Glu) + Diphosphate  (cytosol)
   Genes: SDE12394_RS09350

Geraniol degradation
1. geranial:NAD+ oxidoreductase (GRNLOR)
   Water + Nicotinamide adenine dinucleotide + trans-Citral ⇌ Geranic acid + 2 proton + Nicotinamide adenine dinucleotide - reduced  (cytosol)
   Genes: WP_014612290.1 or SDE12394_RS05505
2. 3-hydroxy-3-(4-methylpent-3-en-1-yl)glutaryl-CoA acetate-lyase (HMPGCOAAL)
   3-Hydroxy-3-(4-methylpent-3-en-1-yl)glutaryl-CoA ⇌ 7-Methyl-3-oxo-6-octenoyl-CoA + Acetate  (cytosol)
   Genes: SDE12394_RS09280 or WP_003056073.1

Glycosphingolipid metabolism
1. Beta-Galactosidase (HMR_0819), EC 3.2.1.23
   gibberellin A1(1-) + Water → GA2 + D-Galactose  (cytosol)
   Genes: SDE12394_RS07845 or WP_014612484.1 or WP_003059432.1

Arachidonic acid metabolism
1. Glutathione Peroxidase (HMR_0960), EC 1.11.1.9
   5(S)-HPETE(1-) + 2 Reduced glutathione → 5(S)-HETE + Oxidized glutathione + Water  (cytosol)
   Genes: WP_014612141.1

Biosynthesis of siderophore group nonribosomal peptides
1. isochorismatase (ICHORT), EC 3.3.2.1
   Water + Isochorismate → 2,3-Dihydro-2,3-dihydroxybenzoate + Pyruvate  (cytosol)
   Genes: SDE12394_RS01875 or WP_003053865.1 or WP_003056068.1

Lipopolysaccharide biosynthesis
1. 3-deoxy-manno-octulosonate cytidylyltransferase (KDOCT2), EC 2.7.7.38
   CTP + 3-Deoxy-D-manno-2-octulosonate → CMP-3-deoxy-D-manno-octulosonate + Diphosphate  (cytosol)
   Genes: SDE12394_RS01195 or WP_003057886.1
2. dTDP-4-dehydrorhamnose reductase, reversible (TDPDRRr), EC 1.1.1.133
   dTDP-4-dehydro-6-deoxy-L-mannose(2-) + proton + Nicotinamide adenine dinucleotide phosphate - reduced ⇌ dTDP-L-rhamnose + Nicotinamide adenine dinucleotide phosphate  (cytosol)
   Genes: SDE12394_RS03940 or SDE12394_RS03940

Histone phosphorylation
1. [Protein]-L-serine epimerase (LSERE)
   Protein serine ⇌ [Protein]-D-serine  (cytosol)
   Genes: racE or SDE12394_RS02080
2. ATP:protein-L-histidine N(pi)-phosphotransferase (PHPT)
   ATP + Protein histidine → ADP + proton + Protein N-pros-phosphohistidine  (cytosol)
   Genes: WP_003058485.1 or SDE12394_RS00705

Limonene and pinene degradation
1. cis-2-Methyl-5-isopropylhexa-2,5-dienal dehydrogenase (MIPHDDH)
   cis-2-Methyl-5-isopropylhexa-2,5-dienal + Water + Nicotinamide adenine dinucleotide ⇌ cis-2-Methyl-5-isopropylhexa-2,5-dienoic acid + 2 proton + Nicotinamide adenine dinucleotide - reduced  (cytosol)
   Genes: WP_014612290.1 or SDE12394_RS05505
2. trans-2-Methyl-5-isopropylhexa-2,5-dienal dehydrogenase (TMIPHDH)
   Water + Nicotinamide adenine dinucleotide + trans-2-Methyl-5-isopropylhexa-2,5-dienal ⇌ 2 proton + Nicotinamide adenine dinucleotide - reduced + trans-2-Methyl-5-isopropylhexa-2,5-dienoic acid  (cytosol)
   Genes: SDE12394_RS05505 or WP_014612290.1

Aminobenzoate degradation
1. Mandelonitrile benzaldehyde-lyase (MNBZALDL)
   Benzaldehyde cyanohydrin ⇌ Benzaldehyde + hydrogen cyanide  (cytosol)
   Genes: WP_014612408.1

Primary amine metabolism
1. N-Methyl-2-oxoglutaramate methylamidohydrolase (MOGMAH)
   Water + N-Methyl-2-oxoglutaramate ⇌ 2-Oxoglutarate + methylammonium  (cytosol)
   Genes: WP_000656702.1 or WP_003060129.1 or WP_037587751.1 or scrM

Unassigned
1. Oxaloacetate Decarboxylase (OAADC), EC 1.1.1.38, 1.1.1.40, 4.1.1.-, 4.1.1.3
   proton + Oxaloacetate → Carbon dioxide + Pyruvate  (cytosol)
   Genes: (SDE12394_RS05360 or SDE12394_RS05275) or (SDE12394_RS05315 or SDE12394_RS05350) or (SDE12394_RS05310 or SDE12394_RS05345) or (SDE12394_RS04335 or WP_014612210.1)
2. ATP:(R)-Glycerate 3-Phosphotransferase Ec:2.7.1.31 (r0339)
   ATP + D-glycerate → 3-Phospho-D-glycerate + ADP + proton  (cytosol)
   Genes: SDE12394_RS05490

Cyanoamino acid metabolism
1. (Z)-phenylacetaldehyde-oxime hydro-lyase (PACALDOHL)
   (Z)-Phenylacetaldehyde oxime ⇌ Benzyl cyanide + Water  (cytosol)
   Genes: WP_003054919.1 or SDE12394_RS08835

Oxidative phosphorylation
1. Inorganic Diphosphatase (PPA), EC 3.6.1.1
   Water + Diphosphate → proton + 2 hydrogenphosphate  (cytosol)
   Genes: SDE12394_RS02160 or WP_003054157.1

Lipoate metabolism
1. RE1944 (RE1944C), EC 2.3.1.65
   ATP + Lipoate ⇌ lipoyl-AMP(1-) + Diphosphate  (cytosol)
   Genes: SDE12394_RS06245

Selenoamino acid metabolism
1. Se-Adenosylselenohomocysteine Hydrolase (SEAHCYSHYD), EC 3.3.1.1
   Water + Se-Adenosylselenohomocysteine → Adenosine + Selenohomocysteine  (cytosol)
   Genes: WP_003053865.1 or WP_003056068.1 or SDE12394_RS01875

ROS detoxification
1. Superoxide Dismutase (SPODM), EC 1.15.1.1
   2 proton + 2 superoxide → Hydrogen peroxide + O2  (cytosol)
   Genes: SDE12394_RS07195
2. hydrogen peroxide reductase (thioredoxin) (THIORDXi), EC 1.11.1.7
   Hydrogen peroxide + Reduced thioredoxin → 2 Water + Oxidized thioredoxin  (cytosol)
   Genes: SDE12394_RS08940

Taurine and hypotaurine metabolism
1. Hypotaurine:NAD+ Oxidoreductase (r0381)
   Water + Hypotaurine + Nicotinamide adenine dinucleotide ⇌ proton + Nicotinamide adenine dinucleotide - reduced + Taurine  (cytosol)
   Genes: WP_003057713.1
2. L-arginine:taurine amidinotransferase (TAUAT)
   L-arginine + Taurine ⇌ Ornithine + Taurocyamine  (cytosol)
   Genes: WP_014611989.1 or SDE12394_RS00870 or fsa or SDE12394_RS08300 or SDE12394_RS01285

CoA catabolism
1. ATP:Pantothenate 4-Phosphotransferase (r0679), EC 2.7.1.33
   N-[(R)-pantothenoyl]-L-cysteinate + ATP ⇌ N-((R)-4-Phosphopantothenoyl)-L-cysteine + ADP + proton  (cytosol)
   Genes: SDE12394_RS05640

Bile acid synthesis
1. Alcohol Dehydrogenase Bile Acid Biosynthesis (r0739)
   Nicotinamide adenine dinucleotide + 5beta-cholestane-3alpha,7alpha,26-triol ⇌ proton + Nicotinamide adenine dinucleotide - reduced + 3alpha,7alpha-dihydroxy-5beta-cholestan-26-al  (cytosol)
   Genes: SDE12394_RS00320 or WP_003055460.1 or SDE12394_RS00325